Arginine and proline metabolism in an organism or community that the file does not name
Subsystem of ecoli_WT_Glc (lasillje/MSC-Thermo), a genome-scale metabolic model of an organism or community that the file does not name. It holds 19 reactions.
The model file names no subsystems; reactions are grouped by the subsystem or pathway that their identifiers have in BiGG, VMH, KEGG or MetaCyc, so a group may be only a fragment of its pathway.

1. 2,3-diketo-5-methylthio-1-phosphopentane degradation reaction (DKMPPD)
   2,3-diketo-5-methylthio-1-phosphopentane + H2O + O2 => 2-keto-4-methylthiobutyrate + Formate + Phosphate + 2 H+  (cytosol)

2. 2 3 diketo 5 methylthio 1 phosphopentane degradation reaction (DKMPPD2)
   2,3-diketo-5-methylthio-1-phosphopentane + 3 H2O => 2-keto-4-methylthiobutyrate + Formate + Phosphate + 6 H+  (cytosol)

3. N-acetylornithine deacetylase (NACODA)
   N-Acetyl-L-glutamate 5-semialdehyde + H2O <=> Acetate + L-Glutamate 5-semialdehyde + 0.11943 H+  (cytosol)

4. L-glutamate 5-semialdehyde dehydratase (spontaneous) (G5SADs)
   L-Glutamate 5-semialdehyde <=> 1-Pyrroline-5-carboxylate + H2O + 0.88057 H+  (cytosol)

5. 1-pyrroline-5-carboxylate dehydrogenase (P5CD), EC 1.2.1.88, 1.5.1.12
   1-Pyrroline-5-carboxylate + 2 H2O + Nicotinamide adenine dinucleotide <=> glu-L + Nicotinamide adenine dinucleotide - reduced + H+  (cytosol)

6. 4-aminobutyrate transaminase (ABTA), EC 2.6.1.19
   4-Aminobutanoate + 2-Oxoglutarate <=> glu-L + Succinic semialdehyde  (cytosol)

7. Aminobutyraldehyde dehydrogenase (ABUTD), EC 1.2.1.-, 1.2.1.19, 1.2.1.3
   H2O + Nicotinamide adenine dinucleotide + 2-Oxoglutarate + Putrescine <=> 4-Aminobutanoate + Nicotinamide adenine dinucleotide - reduced + 2 H+ + glu-L  (cytosol)

8. Acetylornithine deacetylase (ACODA), EC 3.5.1.14, 3.5.1.16
   H2O + N-Acetyl-L-glutamate 5-semialdehyde + glu-L => Acetate + Ornithine + 2-Oxoglutarate + 8.88178e-15 H+  (cytosol)

9. Arginine succinyltransferase (AST), EC 2.3.1.109
   arg-L + Succinyl-CoA + 5 H2O + 1 2-Oxoglutarate + 1 Nicotinamide adenine dinucleotide <=> Coenzyme A + 2.21589 H+ + 2 glu-L + 1 Succinate + 1 Nicotinamide adenine dinucleotide - reduced + 1 co2tot + 2 Ammonia  (cytosol)

10. CBMK
   ATP C10H12N5O13P3 + co2tot + Ammonia <=> ADP C10H12N5O10P2 + Carbamoyl phosphate + H2O + 1.89206 H+  (cytosol)

11. Argininosuccinate lyase (ARGSL), EC 4.3.2.1
   Carbamoyl phosphate + Ornithine + asp-L + ATP C10H12N5O13P3 <=> arg-L + Fumarate + 1.88946 H+ + Phosphate + AMP C10H12N5O7P + Diphosphate  (cytosol)

12. Carbamoyl-phosphate synthase (glutamine-hydrolysing) (CBPS), EC 6.3.5.5
   2 ATP C10H12N5O13P3 + gln-L + H2O + co2tot => 2 ADP C10H12N5O10P2 + Carbamoyl phosphate + glu-L + Phosphate + 3 H+  (cytosol)

13. Glutamate-5-semialdehyde dehydrogenase (G5SD), EC 1.2.1.41
   Nicotinamide adenine dinucleotide phosphate - reduced + 0.88057 H+ + 1 ATP C10H12N5O13P3 + 1 glu-L <=> L-Glutamate 5-semialdehyde + Nicotinamide adenine dinucleotide phosphate + Phosphate + 1 ADP C10H12N5O10P2  (cytosol)

14. Ornithine transaminase (ORNTA), EC 2.6.1.13
   2-Oxoglutarate + Ornithine <=> L-Glutamate 5-semialdehyde + glu-L + 0.11943 H+  (cytosol)

15. Ornithine Decarboxylase (ORNDC), EC 4.1.1.17
   Ornithine + H2O <=> co2tot + Putrescine  (cytosol)

16. Succinate-semialdehyde dehydrogenase (NAD) (SSALx), EC 1.2.1.16, 1.2.1.24
   H2O + Nicotinamide adenine dinucleotide + Succinic semialdehyde <=> Nicotinamide adenine dinucleotide - reduced + Succinate + 2 H+  (cytosol)

17. Succinate-semialdehyde dehydrogenase (NADP) (SSALy), EC 1.2.1.16, 1.2.1.79
   H2O + Nicotinamide adenine dinucleotide phosphate + Succinic semialdehyde <=> Nicotinamide adenine dinucleotide phosphate - reduced + Succinate + 2 H+  (cytosol)

18. Pyrroline-5-carboxylate reductase (P5CR), EC 1.5.1.2
   1-Pyrroline-5-carboxylate + Nicotinamide adenine dinucleotide phosphate - reduced + 2 H+ <=> Nicotinamide adenine dinucleotide phosphate + pro-L  (cytosol)

19. Proline dehydrogenase (PROD2), EC 1.5.-.-, 1.5.99.8
   Flavin adenine dinucleotide oxidized + pro-L <=> 1-Pyrroline-5-carboxylate + Flavin adenine dinucleotide reduced  (cytosol)